A KEGG organism pathway
Organism: Bifidobacterium bifidum PRL2010 (Prokaryotes > Bacteria > Actinomycetota > Bifidobacterium) (part 1 of 2)
Projected from a reference pathway through KEGG orthologs, so not all of it need apply to this organism.

## Reaction sequence 1
1. Pyruvate <=> (S)-2-Acetolactate. (S)-2-Acetolactate + CO2 <=> 2 Pyruvate (R00226, EC 2.2.1.6). Catalysed by acetolactate synthase I/II/III large subunit: ilvB (BBPR_0347); acetolactate synthase I/III small subunit: ilvN (BBPR_0348).
2. (S)-2-Acetolactate <=> 3-Hydroxy-3-methyl-2-oxobutanoic acid (R05071, EC 1.1.1.86). Catalysed by ketol-acid reductoisomerase: ilvC (BBPR_0147), ilvC (BBPR_0148).
3. 3-Hydroxy-3-methyl-2-oxobutanoic acid <=> (R)-2,3-Dihydroxy-3-methylbutanoate. (R)-2,3-Dihydroxy-3-methylbutanoate + NADP+ <=> 3-Hydroxy-3-methyl-2-oxobutanoic acid + NADPH + H+ (R04440, EC 1.1.1.86). Catalysed by ketol-acid reductoisomerase: ilvC.
* Alternative to steps 2-3: (S)-2-Acetolactate => (R)-2,3-Dihydroxy-3-methylbutanoate. (R)-2,3-Dihydroxy-3-methylbutanoate + NADP+ <=> (S)-2-Acetolactate + NADPH + H+ (R04439, EC 1.1.1.86). Catalysed by ketol-acid reductoisomerase: ilvC.
4. (R)-2,3-Dihydroxy-3-methylbutanoate <=> 3-Methyl-2-oxobutanoic acid. (R)-2,3-Dihydroxy-3-methylbutanoate <=> 3-Methyl-2-oxobutanoic acid + H2O (R04441, EC 4.2.1.9). Catalysed by dihydroxy-acid dehydratase: ilvD (BBPR_0623).
5. 3-Methyl-2-oxobutanoic acid <=> L-Valine. L-Valine + 2-Oxoglutarate <=> 3-Methyl-2-oxobutanoic acid + L-Glutamate (R01214, EC 2.6.1.42). Catalysed by branched-chain amino acid aminotransferase: ilvE (BBPR_0832).
6. New starting compound: 2-Oxobutanoate <=> (S)-2-Aceto-2-hydroxybutanoate. Pyruvate + 2-Oxobutanoate <=> (S)-2-Aceto-2-hydroxybutanoate + CO2 (R08648, EC 2.2.1.6). Catalysed by acetolactate synthase I/II/III large subunit: ilvB; acetolactate synthase I/III small subunit: ilvN.
7. (S)-2-Aceto-2-hydroxybutanoate <=> (R)-3-Hydroxy-3-methyl-2-oxopentanoate (R05069, EC 1.1.1.86). Catalysed by ketol-acid reductoisomerase: ilvC.
8. (R)-3-Hydroxy-3-methyl-2-oxopentanoate <=> (R)-2,3-Dihydroxy-3-methylpentanoate. (R)-2,3-Dihydroxy-3-methylpentanoate + NADP+ <=> (R)-3-Hydroxy-3-methyl-2-oxopentanoate + NADPH + H+ (R05068, EC 1.1.1.86). Catalysed by ketol-acid reductoisomerase: ilvC.
9. (R)-2,3-Dihydroxy-3-methylpentanoate <=> (S)-3-Methyl-2-oxopentanoic acid. (R)-2,3-Dihydroxy-3-methylpentanoate <=> (S)-3-Methyl-2-oxopentanoic acid + H2O (R05070, EC 4.2.1.9). Catalysed by dihydroxy-acid dehydratase: ilvD.
10. (S)-3-Methyl-2-oxopentanoic acid <=> L-Isoleucine. L-Isoleucine + 2-Oxoglutarate <=> (S)-3-Methyl-2-oxopentanoic acid + L-Glutamate (R02199, EC 2.6.1.42). Catalysed by branched-chain amino acid aminotransferase: ilvE.

## Reaction sequence 2
1. L-Aspartate <=> 4-Phospho-L-aspartate. ATP + L-Aspartate <=> ADP + 4-Phospho-L-aspartate (R00480, EC 2.7.2.4). Catalysed by aspartate kinase: askA (BBPR_1751).
2. 4-Phospho-L-aspartate <=> L-Aspartate 4-semialdehyde. L-Aspartate 4-semialdehyde + Orthophosphate + NADP+ <=> 4-Phospho-L-aspartate + NADPH + H+ (R02291, EC 1.2.1.11). Catalysed by aspartate-semialdehyde dehydrogenase: asd (BBPR_1749).
3. L-Aspartate 4-semialdehyde <=> L-Homoserine. L-Homoserine + NAD+ <=> L-Aspartate 4-semialdehyde + NADH + H+ (R01773, EC 1.1.1.3). Catalysed by homoserine dehydrogenase: thrA (BBPR_0241). Alternatively: L-Homoserine + NADP+ <=> L-Aspartate 4-semialdehyde + NADPH + H+ (R01775, EC 1.1.1.3). Catalysed by homoserine dehydrogenase: thrA.
4. L-Homoserine <=> O-Phospho-L-homoserine. ATP + L-Homoserine <=> ADP + O-Phospho-L-homoserine (R01771, EC 2.7.1.39). Catalysed by homoserine kinase: thrB (BBPR_0242).
5. O-Phospho-L-homoserine <=> L-Threonine. O-Phospho-L-homoserine + H2O <=> L-Threonine + Orthophosphate (R01466, EC 4.2.3.1). Catalysed by threonine synthase: thrC (BBPR_1130).

## Reaction sequence 3
1. 3-Methyl-2-oxobutanoic acid + Acetyl-CoA <=> alpha-Isopropylmalate. alpha-Isopropylmalate + CoA <=> Acetyl-CoA + 3-Methyl-2-oxobutanoic acid + H2O (R01213, EC 2.3.3.13). Catalysed by 2-isopropylmalate synthase: leuA (BBPR_1744).
2. alpha-Isopropylmalate <=> (2R,3S)-3-Isopropylmalate. alpha-Isopropylmalate <=> 2-Isopropylmaleate + H2O (R03968, EC 4.2.1.33). Catalysed by 3-isopropylmalate/(R)-2-methylmalate dehydratase large subunit: leuC (BBPR_0210); 3-isopropylmalate/(R)-2-methylmalate dehydratase small subunit: leuD (BBPR_0211). Then: (2R,3S)-3-Isopropylmalate <=> 2-Isopropylmaleate + H2O (R04001, EC 4.2.1.33). Catalysed by 3-isopropylmalate/(R)-2-methylmalate dehydratase large subunit: leuC; 3-isopropylmalate/(R)-2-methylmalate dehydratase small subunit: leuD.
3. (2R,3S)-3-Isopropylmalate => 4-Methyl-2-oxopentanoate. (2R,3S)-3-Isopropylmalate + NAD+ <=> (2S)-2-Isopropyl-3-oxosuccinate + NADH + H+ (R04426, EC 1.1.1.85). Catalysed by 3-isopropylmalate dehydrogenase: leuB (BBPR_0397). Then: 4-Methyl-2-oxopentanoate + CO2 <=> (2S)-2-Isopropyl-3-oxosuccinate (R01652). Non-enzymatic.

## Reaction sequence 4
1. D-Glucose 1-phosphate <=> dTDP-glucose. dTTP + D-Glucose 1-phosphate <=> Diphosphate + dTDP-glucose (R02328, EC 2.7.7.24). Catalysed by glucose-1-phosphate thymidylyltransferase: rmlA (BBPR_0078).
2. dTDP-glucose <=> dTDP-4-oxo-6-deoxy-D-glucose. dTDP-glucose <=> dTDP-4-oxo-6-deoxy-D-glucose + H2O (R06513, EC 4.2.1.46). Catalysed by dTDP-glucose 4,6-dehydratase: rmlB (BBPR_0050), rmlB (BBPR_0080).
3. dTDP-4-oxo-6-deoxy-D-glucose <=> dTDP-4-dehydro-beta-L-rhamnose (R06514, EC 5.1.3.13). Catalysed by dTDP-4-dehydrorhamnose 3,5-epimerase/reductase: rmlC (BBPR_0079).
4. dTDP-4-dehydro-beta-L-rhamnose <=> dTDP-L-rhamnose. dTDP-L-rhamnose + NADP+ <=> dTDP-4-dehydro-beta-L-rhamnose + NADPH + H+ (R02777, EC 1.1.1.133). Catalysed by dTDP-4-dehydrorhamnose 3,5-epimerase/reductase: rmlC.

## Reaction sequence 5 (genes listed for only part of it)
1. 5-Phospho-alpha-D-ribose 1-diphosphate <=> 1-(5-Phospho-D-ribosyl)-ATP. 1-(5-Phospho-D-ribosyl)-ATP + Diphosphate <=> ATP + 5-Phospho-alpha-D-ribose 1-diphosphate (R01071, EC 2.4.2.17). Catalysed by ATP phosphoribosyltransferase: hisG (BBPR_0996).
2. 1-(5-Phospho-D-ribosyl)-ATP <=> Phosphoribosyl-AMP. 1-(5-Phospho-D-ribosyl)-ATP + H2O <=> Phosphoribosyl-AMP + Diphosphate (R04035, EC 3.6.1.31). Catalysed by phosphoribosyl-ATP pyrophosphohydrolase: hisE (BBPR_0997).
3. Phosphoribosyl-AMP <=> 5-(5-Phospho-D-ribosylaminoformimino)-1-(5-phosphoribosyl)-imidazole-4-carboxamide. Phosphoribosyl-AMP + H2O <=> 5-(5-Phospho-D-ribosylaminoformimino)-1-(5-phosphoribosyl)-imidazole-4-carboxamide (R04037, EC 3.5.4.19). Catalysed by phosphoribosyl-AMP cyclohydrolase: hisI (BBPR_1060).
4. 5-(5-Phospho-D-ribosylaminoformimino)-1-(5-phosphoribosyl)-imidazole-4-carboxamide <=> N-(5'-Phospho-D-1'-ribulosylformimino)-5-amino-1-(5''-phospho-D-ribosyl)-4-imidazolecarboxamide (R04640, EC 5.3.1.16). Catalysed by phosphoribosyl isomerase A: hisA (BBPR_0529).
5. N-(5'-Phospho-D-1'-ribulosylformimino)-5-amino-1-(5''-phospho-D-ribosyl)-4-imidazolecarboxamide <=> D-erythro-1-(Imidazol-4-yl)glycerol 3-phosphate. N-(5'-Phospho-D-1'-ribulosylformimino)-5-amino-1-(5''-phospho-D-ribosyl)-4-imidazolecarboxamide + L-Glutamine <=> D-erythro-1-(Imidazol-4-yl)glycerol 3-phosphate + 1-(5'-Phosphoribosyl)-5-amino-4-imidazolecarboxamide + L-Glutamate (R04558, EC 4.3.2.10). Catalysed by imidazole glycerol-phosphate synthase subunit HisF: hisF (BBPR_1061); imidazole glycerol-phosphate synthase subunit HisH: hisH (BBPR_0528).
6. D-erythro-1-(Imidazol-4-yl)glycerol 3-phosphate <=> 3-(Imidazol-4-yl)-2-oxopropyl phosphate. D-erythro-1-(Imidazol-4-yl)glycerol 3-phosphate <=> 3-(Imidazol-4-yl)-2-oxopropyl phosphate + H2O (R03457, EC 4.2.1.19). Catalysed by imidazoleglycerol-phosphate dehydratase: hisB (BBPR_0526).
7. 3-(Imidazol-4-yl)-2-oxopropyl phosphate <=> L-Histidinol phosphate. L-Histidinol phosphate + 2-Oxoglutarate <=> 3-(Imidazol-4-yl)-2-oxopropyl phosphate + L-Glutamate (R03243, EC 2.6.1.9). Catalysed by histidinol-phosphate aminotransferase: hisC (BBPR_0525).
8. L-Histidinol phosphate <=> L-Histidinol. Reaction R03013. No gene is listed for this step.
9. L-Histidinol <=> L-Histidinal. L-Histidinol + NAD+ <=> L-Histidinal + NADH + H+ (R03012, EC 1.1.1.23). Catalysed by histidinol dehydrogenase: hisD (BBPR_0524).
10. L-Histidinal <=> L-Histidine. L-Histidinal + H2O + NAD+ <=> L-Histidine + NADH + H+ (R01163, EC 1.1.1.23). Catalysed by histidinol dehydrogenase: hisD.

## Reaction sequence 6 (genes listed for only part of it)
1. D-Glyceraldehyde 3-phosphate + Pyruvate <=> 1-Deoxy-D-xylulose 5-phosphate. Pyruvate + D-Glyceraldehyde 3-phosphate <=> 1-Deoxy-D-xylulose 5-phosphate + CO2 (R05636, EC 2.2.1.7). Catalysed by 1-deoxy-D-xylulose-5-phosphate synthase: dxs (BBPR_1332).
2. 1-Deoxy-D-xylulose 5-phosphate <=> 2-C-Methyl-D-erythritol 4-phosphate. 2-C-Methyl-D-erythritol 4-phosphate + NADP+ <=> 1-Deoxy-D-xylulose 5-phosphate + NADPH + H+ (R05688, EC 1.1.1.267). Catalysed by 1-deoxy-D-xylulose-5-phosphate reductoisomerase: ispC (BBPR_0505).
3. 2-C-Methyl-D-erythritol 4-phosphate <=> 4-(Cytidine 5'-diphospho)-2-C-methyl-D-erythritol. 2-C-Methyl-D-erythritol 4-phosphate + CTP <=> 4-(Cytidine 5'-diphospho)-2-C-methyl-D-erythritol + Diphosphate (R05633, EC 2.7.7.60). Catalysed by 2-C-methyl-D-erythritol 4-phosphate cytidylyltransferase: ispD (BBPR_0702), ispD (BBPR_1616).
4. 4-(Cytidine 5'-diphospho)-2-C-methyl-D-erythritol <=> 2-Phospho-4-(cytidine 5'-diphospho)-2-C-methyl-D-erythritol. 4-(Cytidine 5'-diphospho)-2-C-methyl-D-erythritol + ATP <=> 2-Phospho-4-(cytidine 5'-diphospho)-2-C-methyl-D-erythritol + ADP (R05634, EC 2.7.1.148). Catalysed by 4-diphosphocytidyl-2-C-methyl-D-erythritol kinase: BBPR_1830.
5. 2-Phospho-4-(cytidine 5'-diphospho)-2-C-methyl-D-erythritol <=> 2-C-Methyl-D-erythritol 2,4-cyclodiphosphate. 2-Phospho-4-(cytidine 5'-diphospho)-2-C-methyl-D-erythritol <=> 2-C-Methyl-D-erythritol 2,4-cyclodiphosphate + CMP (R05637, EC 4.6.1.12). Catalysed by 2-C-methyl-D-erythritol 2,4-cyclodiphosphate synthase: ispF (BBPR_0737).
6. 2-C-Methyl-D-erythritol 2,4-cyclodiphosphate <=> 1-Hydroxy-2-methyl-2-butenyl 4-diphosphate. 2-C-Methyl-D-erythritol 2,4-cyclodiphosphate + 2 Reduced ferredoxin <=> 1-Hydroxy-2-methyl-2-butenyl 4-diphosphate + H2O + 2 Oxidized ferredoxin (R08689, EC 1.17.7.1). Catalysed by (E)-4-hydroxy-3-methylbut-2-enyl-diphosphate synthase: ispG (BBPR_0507). Alternatively: 1-Hydroxy-2-methyl-2-butenyl 4-diphosphate + H2O + Oxidized flavodoxin <=> 2-C-Methyl-D-erythritol 2,4-cyclodiphosphate + Reduced flavodoxin (R10859, EC 1.17.7.3). Catalysed by (E)-4-hydroxy-3-methylbut-2-enyl-diphosphate synthase: ispG.
7. 1-Hydroxy-2-methyl-2-butenyl 4-diphosphate <=> Isopentenyl diphosphate. 1-Hydroxy-2-methyl-2-butenyl 4-diphosphate + 2 Reduced ferredoxin + 2 H+ <=> Isopentenyl diphosphate + 2 Oxidized ferredoxin + H2O (R05884, EC 1.17.7.4). Catalysed by 4-hydroxy-3-methylbut-2-en-1-yl diphosphate reductase: ispH (BBPR_0585).
8. Isopentenyl diphosphate <=> Dimethylallyl diphosphate. Reaction R01123. No gene is listed for this step.

## Reaction sequence 7 (genes listed for only part of it)
1. L-Aspartate <=> 4-Phospho-L-aspartate. Reaction R00480 (askA), as in step 1 of reaction sequence 2.
2. 4-Phospho-L-aspartate <=> L-Aspartate 4-semialdehyde. Reaction R02291 (asd), as in step 2 of reaction sequence 2.
3. L-Aspartate 4-semialdehyde <=> (2S,4S)-4-Hydroxy-2,3,4,5-tetrahydrodipicolinate. L-Aspartate 4-semialdehyde + Pyruvate <=> (2S,4S)-4-Hydroxy-2,3,4,5-tetrahydrodipicolinate + H2O (R10147, EC 4.3.3.7). Catalysed by 4-hydroxy-tetrahydrodipicolinate synthase: BBPR_0436.
4. (2S,4S)-4-Hydroxy-2,3,4,5-tetrahydrodipicolinate <=> 2,3,4,5-Tetrahydrodipicolinate. 2,3,4,5-Tetrahydrodipicolinate + NAD+ + H2O <=> (2S,4S)-4-Hydroxy-2,3,4,5-tetrahydrodipicolinate + NADH + H+ (R04198, EC 1.17.1.8). Catalysed by 4-hydroxy-tetrahydrodipicolinate reductase: dapB (BBPR_0435). Alternatively: 2,3,4,5-Tetrahydrodipicolinate + NADP+ + H2O <=> (2S,4S)-4-Hydroxy-2,3,4,5-tetrahydrodipicolinate + NADPH + H+ (R04199, EC 1.17.1.8). Catalysed by 4-hydroxy-tetrahydrodipicolinate reductase: dapB.
5. 2,3,4,5-Tetrahydrodipicolinate <=> LL-2,6-Diaminoheptanedioate. Reaction R07613. No gene is listed for this step.
6. LL-2,6-Diaminoheptanedioate <=> meso-2,6-Diaminoheptanedioate (R02735, EC 5.1.1.7). Catalysed by diaminopimelate epimerase: dapF (BBPR_0466).
7. meso-2,6-Diaminoheptanedioate <=> L-Lysine. meso-2,6-Diaminoheptanedioate <=> L-Lysine + CO2 (R00451, EC 4.1.1.20). Catalysed by diaminopimelate decarboxylase: lysA (BBPR_0238).

## Reaction sequence 8 (genes listed for only part of it)
1. Phosphoenolpyruvate + D-Erythrose 4-phosphate <=> 2-Dehydro-3-deoxy-D-arabino-heptonate 7-phosphate. Phosphoenolpyruvate + D-Erythrose 4-phosphate + H2O <=> 2-Dehydro-3-deoxy-D-arabino-heptonate 7-phosphate + Orthophosphate (R01826, EC 2.5.1.54). Catalysed by 3-deoxy-7-phosphoheptulonate synthase: aroG1 (BBPR_1607), aroG2 (BBPR_1610).
2. 2-Dehydro-3-deoxy-D-arabino-heptonate 7-phosphate <=> 3-Dehydroquinate. 2-Dehydro-3-deoxy-D-arabino-heptonate 7-phosphate <=> 3-Dehydroquinate + Orthophosphate (R03083, EC 4.2.3.4). Catalysed by shikimate kinase / 3-dehydroquinate synthase: aroB (BBPR_0806).
3. 3-Dehydroquinate <=> 3-Dehydroshikimate. 3-Dehydroquinate <=> 3-Dehydroshikimate + H2O (R03084, EC 4.2.1.10). Catalysed by 3-dehydroquinate dehydratase II: aroQ (BBPR_0807).
4. 3-Dehydroshikimate <=> Shikimate. Reaction R02413. No gene is listed for this step.
5. Shikimate <=> Shikimate 3-phosphate. ATP + Shikimate <=> ADP + Shikimate 3-phosphate (R02412, EC 2.7.1.71). Catalysed by shikimate kinase / 3-dehydroquinate synthase: aroB.
6. Shikimate 3-phosphate <=> 5-O-(1-Carboxyvinyl)-3-phosphoshikimate. Phosphoenolpyruvate + Shikimate 3-phosphate <=> Orthophosphate + 5-O-(1-Carboxyvinyl)-3-phosphoshikimate (R03460, EC 2.5.1.19). Catalysed by 3-phosphoshikimate 1-carboxyvinyltransferase: aroA (BBPR_0757).
7. 5-O-(1-Carboxyvinyl)-3-phosphoshikimate <=> Chorismate. 5-O-(1-Carboxyvinyl)-3-phosphoshikimate <=> Chorismate + Orthophosphate (R01714, EC 4.2.3.5). Catalysed by chorismate synthase: aroC (BBPR_0805).

## Reaction sequence 9 (genes listed for only part of it)
1. Ammonia <=> L-Glutamine. ATP + L-Glutamate + Ammonia <=> ADP + Orthophosphate + L-Glutamine (R00253, EC 6.3.1.2). Catalysed by glutamine synthetase: glnA (BBPR_0531), glnA (BBPR_0688).
2. L-Glutamine <=> Carbamoyl phosphate. 2 ATP + L-Glutamine + HCO3- + H2O <=> 2 ADP + Orthophosphate + L-Glutamate + Carbamoyl phosphate (R00575, EC 6.3.5.5). Catalysed by carbamoyl-phosphate synthase large subunit: carB (BBPR_1287); carbamoyl-phosphate synthase small subunit: carA (BBPR_1288).
3. Carbamoyl phosphate <=> L-Citrulline. Carbamoyl phosphate + L-Ornithine <=> Orthophosphate + L-Citrulline (R01398, EC 2.1.3.3). Catalysed by ornithine carbamoyltransferase: argF (BBPR_1157).
4. L-Citrulline <=> N-(L-Arginino)succinate. ATP + L-Citrulline + L-Aspartate <=> AMP + Diphosphate + N-(L-Arginino)succinate (R01954, EC 6.3.4.5). Catalysed by argininosuccinate synthase: argG (BBPR_1155).
5. N-(L-Arginino)succinate <=> L-Arginine. N-(L-Arginino)succinate <=> Fumarate + L-Arginine (R01086, EC 4.3.2.1). Catalysed by argininosuccinate lyase: argH (BBPR_1148).
6. L-Arginine <=> CO2 + Ammonia. Reaction R13308. No gene is listed for this step.

## Reaction sequence 10
1. Chorismate <=> Prephenate (R01715, EC 5.4.99.5). Catalysed by chorismate mutase: tyrA1 (BBPR_1667); chorismate mutase / prephenate dehydratase: pheA (BBPR_0605).
2. Prephenate <=> Phenylpyruvate. Prephenate <=> Phenylpyruvate + H2O + CO2 (R01373, EC 4.2.1.51). Catalysed by chorismate mutase / prephenate dehydratase: pheA.
3. Phenylpyruvate <=> L-Phenylalanine. L-Phenylalanine + 2-Oxoglutarate <=> Phenylpyruvate + L-Glutamate (R00694, EC 2.6.1.1, 2.6.1.9). Catalysed by aspartate aminotransferase: aspC (BBPR_0257); histidinol-phosphate aminotransferase: hisC; aspartate aminotransferase: BBPR_0291.

## Reaction sequence 11
1. Dimethylallyl diphosphate + Isopentenyl diphosphate <=> Geranyl diphosphate. Dimethylallyl diphosphate + Isopentenyl diphosphate <=> Diphosphate + Geranyl diphosphate (R01658, EC 2.5.1.1). Catalysed by geranylgeranyl diphosphate synthase, type I: idsA (BBPR_1261).
2. Geranyl diphosphate + Isopentenyl diphosphate <=> trans,trans-Farnesyl diphosphate. Geranyl diphosphate + Isopentenyl diphosphate <=> Diphosphate + trans,trans-Farnesyl diphosphate (R02003, EC 2.5.1.10). Catalysed by geranylgeranyl diphosphate synthase, type I: idsA.
3. trans,trans-Farnesyl diphosphate + Isopentenyl diphosphate <=> Geranylgeranyl diphosphate. trans,trans-Farnesyl diphosphate + Isopentenyl diphosphate <=> Diphosphate + Geranylgeranyl diphosphate (R02061, EC 2.5.1.29). Catalysed by geranylgeranyl diphosphate synthase, type I: idsA.

## Reaction sequence 12 (genes listed for only part of it)
1. D-Glucose 1-phosphate <=> ADP-glucose. ATP + D-Glucose 1-phosphate <=> Diphosphate + ADP-glucose (R00948, EC 2.7.7.27). Catalysed by glucose-1-phosphate adenylyltransferase: glgC (BBPR_0818).
2. ADP-glucose <=> Amylose. Reaction R02421. No gene is listed for this step.
3. Amylose <=> Starch (R02110, EC 2.4.1.18). Catalysed by 1,4-alpha-glucan branching enzyme: glgB (BBPR_0735).
4. Starch <=> Maltodextrin. Starch + n H2O <=> (n+1) Maltodextrin (R11261, EC 3.2.1.68). Catalysed by isoamylase: glgX (BBPR_0753), glgX2 (BBPR_1565), glgX2 (BBPR_1566).
5. Maltodextrin <=> 1-alpha-D-[(1->4)-alpha-D-Glucosyl](n-1)-alpha-D-glucopyranoside. Reaction R01824. No gene is listed for this step.
6. 1-alpha-D-[(1->4)-alpha-D-Glucosyl](n-1)-alpha-D-glucopyranoside <=> alpha,alpha-Trehalose. Reaction R11256. No gene is listed for this step.

## Further reactions
* L-Glutamate <=> L-Glutamyl-tRNA(Glu). tRNA(Glu) + L-Glutamate + ATP <=> L-Glutamyl-tRNA(Glu) + Diphosphate + AMP (R05578, EC 6.1.1.17). Catalysed by glutamyl-tRNA synthetase: gltX (BBPR_0205).
* 2-Phosphoglycolate <=> Glycolate. 2-Phosphoglycolate + H2O <=> Glycolate + Orthophosphate (R01334, EC 3.1.3.18). Catalysed by phosphoglycolate phosphatase: BBPR_0982.
* Glycine <=> Ammonia. Glycine + Tetrahydrofolate + NAD+ <=> 5,10-Methylenetetrahydrofolate + Ammonia + CO2 + NADH + H+ (R01221, EC 1.4.1.27). Catalysed by dihydrolipoyl dehydrogenase: pdhD (BBPR_0690); glycine cleavage system H protein: gcvH (BBPR_0393).
* Riboflavin <=> FMN. ATP + Riboflavin <=> ADP + FMN (R00549, EC 2.7.1.26). Catalysed by riboflavin kinase / FMN adenylyltransferase: ribF (BBPR_1519).
* FMN <=> FAD. ATP + FMN <=> Diphosphate + FAD (R00161, EC 2.7.7.2). Catalysed by riboflavin kinase / FMN adenylyltransferase: ribF.
* 1,4-Dihydroxy-2-naphthoate + all-trans-Polyprenyl diphosphate <=> Demethylmenaquinol. all-trans-Polyprenyl diphosphate + 1,4-Dihydroxy-2-naphthoate <=> Demethylmenaquinol + Diphosphate + CO2 (R10757, EC 2.5.1.74). Catalysed by 1,4-dihydroxy-2-naphthoate polyprenyltransferase: menA (BBPR_1488).
* Indoleglycerol phosphate <=> Indole. Indoleglycerol phosphate <=> Indole + D-Glyceraldehyde 3-phosphate (R02340, EC 4.2.1.20). Catalysed by tryptophan synthase alpha chain: trpA (BBPR_1000); tryptophan synthase beta chain: trpBC (BBPR_1001).
* L-Methionine <=> S-Adenosyl-L-methionine. Orthophosphate + Diphosphate + S-Adenosyl-L-methionine <=> ATP + L-Methionine + H2O (R00177, EC 2.5.1.6). Catalysed by S-adenosylmethionine synthetase: metK (BBPR_0625).
* Acetyl-CoA + Oxaloacetate <=> Citrate. Citrate + CoA <=> Acetyl-CoA + H2O + Oxaloacetate (R00351, EC 2.3.3.1). Catalysed by citrate synthase: gltA (BBPR_1376).
* Citrate <=> cis-Aconitate. Citrate <=> cis-Aconitate + H2O (R01325, EC 4.2.1.3). Catalysed by aconitate hydratase A / 2-methylisocitrate dehydratase: acn (BBPR_0620).
* cis-Aconitate <=> Isocitrate. Isocitrate <=> cis-Aconitate + H2O (R01900, EC 4.2.1.3). Catalysed by aconitate hydratase A / 2-methylisocitrate dehydratase: acn.
* Chorismate <=> Anthranilate. Chorismate + Ammonia <=> Anthranilate + Pyruvate + H2O (R00985, EC 4.1.3.27). Catalysed by anthranilate synthase component I: trpE (BBPR_1059).
* Chorismate <=> Anthranilate. Chorismate + L-Glutamine <=> Anthranilate + Pyruvate + L-Glutamate (R00986, EC 4.1.3.27). Catalysed by anthranilate synthase component I: trpE.
* Anthranilate <=> N-(5-Phospho-D-ribosyl)anthranilate. N-(5-Phospho-D-ribosyl)anthranilate + Diphosphate <=> Anthranilate + 5-Phospho-alpha-D-ribose 1-diphosphate (R01073, EC 2.4.2.18). Catalysed by anthranilate phosphoribosyltransferase: trpD (BBPR_1265).
* N-(5-Phospho-D-ribosyl)anthranilate <=> 1-(2-Carboxyphenylamino)-1-deoxy-D-ribulose 5-phosphate (R03509, EC 5.3.1.24). Catalysed by phosphoribosyl isomerase A: hisA.
* Indoleglycerol phosphate <=> L-Tryptophan. L-Serine + Indoleglycerol phosphate <=> L-Tryptophan + D-Glyceraldehyde 3-phosphate + H2O (R02722, EC 4.2.1.20). Catalysed by tryptophan synthase alpha chain: trpA; tryptophan synthase beta chain: trpBC.
* L-Arogenate <=> L-Phenylalanine. L-Arogenate <=> L-Phenylalanine + H2O + CO2 (R00691, EC 4.2.1.51). Catalysed by chorismate mutase / prephenate dehydratase: pheA.
* L-Glutamate + L-Cysteine => gamma-L-Glutamyl-L-cysteine. ATP + L-Glutamate + L-Cysteine <=> ADP + Orthophosphate + gamma-L-Glutamyl-L-cysteine (R00894, EC 6.3.2.2). Catalysed by glutamate---cysteine ligase: gshA (BBPR_0459).
* trans,trans-Farnesyl diphosphate <=> di-trans,poly-cis-Undecaprenyl diphosphate. trans,trans-Farnesyl diphosphate + 8 Isopentenyl diphosphate <=> di-trans,poly-cis-Undecaprenyl diphosphate + 8 Diphosphate (R06447, EC 2.5.1.31). Catalysed by undecaprenyl diphosphate synthase: uppS (BBPR_0510).
* Acetyl-CoA <=> Malonyl-CoA. ATP + Acetyl-CoA + HCO3- <=> ADP + Orthophosphate + Malonyl-CoA (R00742, EC 6.4.1.2). Catalysed by acetyl-CoA/propionyl-CoA/long-chain acyl-CoA carboxylase, biotin carboxylase, biotin carboxyl carrier protein: accC (BBPR_1640).
* Acetaldehyde <=> Acetate. Acetaldehyde + NAD+ + H2O <=> Acetate + NADH + H+ (R00710, EC 1.2.1.3). Catalysed by aldehyde dehydrogenase (NAD+): aldH (BBPR_1364).
* Malonyl-CoA <=> Dodecanoyl-[acyl-carrier protein]. Malonyl-CoA + Acetyl-CoA <=> Dodecanoyl-[acyl-carrier protein] (R11671). Catalysed by 3-oxoacyl-[acyl-carrier protein] reductase: BBPR_0231.
* L-Aspartate <=> Oxaloacetate. L-Aspartate + 2-Oxoglutarate <=> Oxaloacetate + L-Glutamate (R00355, EC 2.6.1.1). Catalysed by aspartate aminotransferase: aspC; aspartate aminotransferase: BBPR_0291.
* Pyruvate <=> Phosphoenolpyruvate. ATP + Pyruvate <=> ADP + Phosphoenolpyruvate (R00200, EC 2.7.1.40). Catalysed by pyruvate kinase: pyk (BBPR_0747).
* Pyruvate <=> Acetyl-CoA. Pyruvate + CoA + NAD+ <=> Acetyl-CoA + CO2 + NADH + H+ (R00209, EC 1.2.1.104). Catalysed by dihydrolipoyl dehydrogenase: pdhD.
* L-Tyrosine <=> 3-(4-Hydroxyphenyl)pyruvate. L-Tyrosine + 2-Oxoglutarate <=> 3-(4-Hydroxyphenyl)pyruvate + L-Glutamate (R00734, EC 2.6.1.1, 2.6.1.9). Catalysed by aspartate aminotransferase: aspC; histidinol-phosphate aminotransferase: hisC; aspartate aminotransferase: BBPR_0291.
* Dimethylallyl diphosphate <=> tRNA containing 6-isopentenyladenosine. Dimethylallyl diphosphate + tRNA adenine <=> Diphosphate + tRNA containing 6-isopentenyladenosine (R01122, EC 2.5.1.75). Catalysed by tRNA dimethylallyltransferase: miaA (BBPR_1277).

The pathway described above: Biosynthesis of secondary metabolites - Bifidobacterium bifidum PRL2010
KEGG pathway bbp01110
Class: Pathway map
